AGORA2 Salmonella enterica subsp enterica serovar Enteritidis str 543463 42 20: Galactose metabolism
Organism: Salmonella enterica subsp enterica serovar Enteritidis str 543463 42 20
9 reactions and 10 genes.

reaction | equation | compartment | EC | gene rule | PMID
galactonate dehydratase | D-Galactonate => 2-Dehydro-3-deoxy-D-galactonate + H2O | cytosol | 4.2.1.6 | SEEE4220_RS43290 | -
2-dehydro-3-deoxygalactonokinase | 2-Dehydro-3-deoxy-D-galactonate + ATP => 2-Dehydro-3-deoxy-D-galactonate 6-phosphate + ADP + H+ | cytosol | 2.7.1.58 | SEEE4220_RS43300 | -
2-dehydro-3-deoxy-6-phosphogalactonate aldolase | 2-Dehydro-3-deoxy-D-galactonate 6-phosphate <=> Glyceraldehyde 3-phosphate + Pyruvate | cytosol | 4.1.2.21 | SEEE4220_RS43295 | -
Galactokinase | ATP + D-Galactose => ADP + D-galactopyranose 1-phosphate + H+ | cytosol | 2.7.1.6 | SEEE4220_RS36475 | -
Galactose-1-Phosphate Uridylyltransferase | D-galactopyranose 1-phosphate + H+ + UTP <=> Diphosphate + UDP-D-galactose(2-) | cytosol | 2.7.7.10, 2.7.7.64 | SEEE4220_RS36480 | -
UDPglucose 4-Epimerase | UDPglucose <=> UDP-D-galactose(2-) | cytosol | 5.1.3.2 | SEEE4220_RS36485 or SEEE4220_RS38080 | -
UDPglucose-Hexose-1-Phosphate Uridylyltransferase | D-galactopyranose 1-phosphate + UDPglucose <=> D-Glucose 1-phosphate + UDP-D-galactose(2-) | cytosol | 2.7.7.12 | - | -
UTP-Glucose-1-Phosphate Uridylyltransferase | D-Glucose 1-phosphate + H+ + UTP <=> Diphosphate + UDPglucose | cytosol | 2.7.7.9 | SEEE4220_RS39685 or SEEE4220_RS42575 | -
Galactitol-1-phosphate dehydrogenase | Galactitol 1-phosphate + NAD+ <=> H+ + NADH + D-Tagatose 6-phosphate | cytosol | 1.1.1.251 | SEEE4220_RS26230 | -

Genes: SEEE4220_RS43300, SEEE4220_RS43295, SEEE4220_RS43290, SEEE4220_RS36475, SEEE4220_RS36480, SEEE4220_RS39685, SEEE4220_RS42575, SEEE4220_RS26230, SEEE4220_RS36485, SEEE4220_RS38080